Inorganic Ion Transport and Metabolism in Sphingomonas taxi
Subsystem of KBase model GCF_000764535.1, a genome-scale metabolic model of Sphingomonas taxi. It holds 9 reactions and 10 genes.
The model file names no subsystems; reactions are grouped by the subsystem or pathway that their identifiers have in BiGG, VMH, KEGG or MetaCyc, so a group may be only a fragment of its pathway.

- H+ [extracellular space] + Nitrite [extracellular space] ⇌ H+ [cytosol] + Nitrite [cytosol]. nitrite transport in via proton symport, reversible, encoded by MC45_RS04480.
- O2 + FMNH2 + Sulfoacetate → H2O + Glyoxalate + FMN + H+ + Sulfite in the cytosol. FMNH2-dependent monooxygenase (sulfoacetate), encoded by MC45_RS05555.
- H2O [cytosol] + ATP [cytosol] + Fe2+ [extracellular space] → ADP [cytosol] + Phosphate [cytosol] + H+ [cytosol] + Fe2+ [cytosol]. iron (II) transport via ABC system, encoded by MC45_RS14270.
- H2O [cytosol] + ATP [cytosol] + Phosphate [extracellular space] ⇌ ADP [cytosol] + 2 Phosphate [cytosol] + H+ [cytosol]. phosphate-transporting ATPase (EC 3.6.3.27, 3.A.1.7.-, 7.3.2.1), encoded by MC45_RS12005 and MC45_RS12010 and MC45_RS12015 and MC45_RS12000.
- H2O [cytosol] + ATP [cytosol] + K+ [extracellular space] → ADP [cytosol] + Phosphate [cytosol] + H+ [cytosol] + K+ [cytosol]. K(+)-importing ATPase (EC 3.6.3.10, 3.6.3.12, 7.2.2.d), encoded by MC45_RS17040 or MC45_RS17035 or MC45_RS17045.
- O2 + Taurine + FMNH2 → H2O + FMN + H+ + Sulfite + Aminoacetaldehyde in the cytosol. FMN-dependent monooxygenase (taurine) (EC 1.14.14.5), encoded by MC45_RS05555.
- H2O [cytosol] + ATP [cytosol] + fe3 [extracellular space] → ADP [cytosol] + Phosphate [cytosol] + H+ [cytosol] + fe3 [cytosol]. ATP phosphohydrolase (ferric-ion-transporting) (EC 3.6.3.30, 7.2.2.e), no gene assigned.
- O2 + FMNH2 + ethanesulfonate → H2O + FMN + H+ + Acetaldehyde + Sulfite in the cytosol. FMNH2-dependent monooxygenase (ethanesulfonate), encoded by MC45_RS05555.
- O2 + FMNH2 + Isethionate → H2O + FMN + H+ + Sulfite + Glycolaldehyde in the cytosol. FMNH2-dependent monooxygenase (EC 1.14.14.5), encoded by MC45_RS05555.

Genes: MC45_RS04480, MC45_RS05555, MC45_RS14270, MC45_RS12005, MC45_RS12010, MC45_RS12015, MC45_RS12000, MC45_RS17040, MC45_RS17035, MC45_RS17045